Model Exported from COBRA Toolbox (hongzhonglu/yeast_GEM_multi_omics_analysis): Porphyrin and chlorophyll metabolism
Organism: Saccharomyces cerevisiae S288C
12 reactions and 21 genes.

1. 5-aminolevulinate synthase (r_0081)
   H+ + L-glycine + succinyl-CoA => 5-aminolevulinate + CO2 + CoA  (cytoplasm)
   Genes: HEM1 [YDR232W]

2. porphobilinogen synthase (r_0935)
   2 5-aminolevulinate => H+ + 2 H2O + porphobilinogen  (cytoplasm)
   Genes: HEM2 [YGL040C]

3. hydroxymethylbilane synthase (r_0557)
   H2O + 4 porphobilinogen => 4 ammonium + preuroporphyrinogen  (cytoplasm)
   Genes: HEM3 [YDL205C]

4. uroporphyrinogen-III synthase (r_1083)
   preuroporphyrinogen => H2O + uroporphyrinogen III  (cytoplasm)
   Genes: HEM4 [YOR278W]

5. uroporphyrinogen decarboxylase (uroporphyrinogen III) (r_1081)
   4 H+ + uroporphyrinogen III => 4 CO2 + coproporphyrinogen III  (cytoplasm)
   Genes: HEM12 [YDR047W]

6. coproporphyrinogen oxidase (O2 required) (r_0304)
   coproporphyrinogen III + 2 H+ + oxygen => 2 CO2 + 2 H2O + protoporphyrinogen  (cytoplasm)
   Genes: HEM13 [YDR044W]

7. protoporphyrinogen oxidase (r_0942)
   3 oxygen + 2 protoporphyrinogen => 6 H2O + 2 protoporphyrin  (cytoplasm)
   Genes: HEM14 [YER014W]

8. ferrochelatase (r_0436)
   iron(2+) + protoporphyrin => ferroheme b + 2 H+  (cytoplasm)
   Genes: HEM15 [YOR176W]

9. Heme O synthase (r_0531)
   farnesyl diphosphate + ferroheme b + H2O => diphosphate + heme o  (cytoplasm)
   Genes: COX10 [YPL172C]

10. heme O monooxygenase (r_0530)
   heme o + NADH + oxygen => H2O + heme a + NAD  (cytoplasm)
   Genes: COX15 [YER141W] or (ARH1 [YDR376W] and YAH1 [YPL252C])

11. Cytochrome c apocytochrome-c-lyase (r_4152)
   Cytochrome c <=> ferroheme b + Apocytochrome c  (cytoplasm)
   Genes: CYC3 [YAL039C] or CYT2 [YKL087C]
   Note: added after new annotation (PR #142) | MetaNetX ID curated (PR #220)

12. Fe(II):NADP+ oxidoreductase (r_4275)
   NADPH + 2 iron(3+) <=> H+ + 2 iron(2+) + NADP(+)  (cytoplasm)
   Genes: FRE8 [YLR047C] or FRE2 [YKL220C] or FRE1 [YLR214W] or FRE4 [YNR060W] or FRE7 [YOL152W] or FRE3 [YOR381W] or FRE5 [YOR384W]
   Note: added after new annotation (PR #142)